# De Novo Triacylglycerol Biosynthesis TG(20:0/10:0/i-13:0) (SMP0159667)

Organism: Bos taurus
Category: Metabolite Pathway / Metabolic
Propagated by homology from SMP0033607

## Reactions among these elements
1. Dihydroxyacetone phosphate + NADH => Glycerol 3-phosphate + NAD; catalysed by Glycerol-3-phosphate dehydrogenase [NAD(+)], cytoplasmic (GPD1)
2. Eicosanoyl-CoA + Glycerol 3-phosphate => Coenzyme A + LysoPA(20:0/0:0); catalysed by Glycerol-3-phosphate acyltransferase (GNPAT)
3. LysoPA(20:0/0:0) + Decanoyl-CoA => Coenzyme A + PA(20:0/10:0); catalysed by 1-Acyl-sn-glycerol-3-phosphate acyltransferase (AGPAT1)
4. PA(20:0/10:0) + Water => DG(20:0/10:0/0:0) + Phosphate; catalysed by Phosphatidate phosphatase
5. DG(20:0/10:0/0:0) + Isotridecanoyl-CoA => TG(20:0/10:0/i-13:0) + Coenzyme A; catalysed by Diacylglycerol O-acyltransferase

## Proteins
Glycerol-3-phosphate dehydrogenase [NAD(+)], cytoplasmic (GPD1, Q5EA88)

## Metabolites
Coenzyme A; Decanoyl-CoA; DG(20:0/10:0/0:0); Dihydroxyacetone phosphate; Eicosanoyl-CoA; Glycerol 3-phosphate; Hydrogen Ion; Isotridecanoyl-CoA; LysoPA(20:0/0:0); NAD; NADH; PA(20:0/10:0); Phosphate; TG(20:0/10:0/i-13:0); Water

## Description
A triglyceride (TG, triacylglycerol, TAG, or triacylglyceride) is an ester derived from glycerol and three fatty acids. Triglycerides are the main constituents of body fat in humans and other animals, as well as vegetable fat. They are also present in the blood to enable the bidirectional transference of adipose fat and blood glucose from the liver, and are a major component of human skin oils. (Wikipedia) De novo biosynthesis of triglycerides is also known as the phosphatidic acid pathway, and it is mainly associated with the liver and adipose tissue. All membrane-localized enzymes are coloured dark green in the image. First, dihydroxyacetone phosphate (or glycerone phosphate) from glycolysis is used by the cytosolic enzyme glycerol-3-phosphate dehydrogenase [NAD(+)] to synthesize sn-glycerol 3-phosphate. Second, the mitochondrial outer membrane enzyme glycerol-3-phosphate acyltransferase esterifies an acyl-group to the sn-1 position of sn-glycerol 3-phosphate to form 1-acyl-sn-glycerol 3-phosphate (lysophosphatidic acid or LPA). The next three steps are localized to the endoplasmic reticulum membrane. The enzyme 1-acyl-sn-glycerol-3-phosphate acyltransferase converts LPA into phosphatidic acid (1,2-diacyl-sn-glycerol 3-phosphate) by esterifying an acyl-group to the sn-2 position of the glycerol backbone. Next, magnesium-dependent phosphatidate phosphatase catalyzes the conversion of phosphatidic acid into diacylglycerol. Last, the enzyme diacylglycerol O-acyltransferase synthesizes triacylglycerol from diacylglycerol and a fatty acyl-CoA.

## References
PMID 16305752, PMID 16276094, PMID 11860120, PMID 19393038, PMID 11827942, PMID 12077321